One subsystem of Generated by homology with MetaCyc database (JunGeng/Microbiota-D3), a genome-scale metabolic model of Blautia obeum ATCC 29174: 4 reactions and 4 genes.

1. glutamate-1-semialdehyde aminotransferase;glutamate-1-semialdehyde 2,1-aminomutase, EC 5.4.3.8
   (S)-4-amino-5-oxopentanoate -> 5-aminolevulinate  (system)
   Genes: hemL
   Rhea 14265; KEGG R02272

2. porphobilinogen synthase, EC 4.2.1.24
   2 5-aminolevulinate -> porphobilinogen + H+ + 2 H2O  (system)
   Genes: WP_005425433.1
   Rhea 24064; KEGG R00036

3. porphobilinogen deaminase;hydroxymethylbilane synthase, EC 2.5.1.61
   4 porphobilinogen + H2O -> 4 ammonium + preuroporphyrinogen  (system)
   Genes: hemC
   Rhea 13185; KEGG R00084

4. glutamatemdashtRNA ligase;glutamyl-tRNAGlu synthetase, EC 6.1.1.17
   ATP + L-glutamate + GLT-tRNAs -> AMP + Charged-GLT-tRNAs + diphosphate  (system)
   Genes: gltX
   Rhea 23541; KEGG R05578

Subsystem: tetrapyrrole biosynthesis I (from glutamate)